# Cyanoamino acid metabolism - Labrenzia sp. PHM005
KEGG pathway labp00460
Organism: Labrenzia sp. PHM005 (Prokaryotes > Bacteria > Alphaproteobacteria > Labrenzia)
Projected from a reference pathway through KEGG orthologs, so not all of it need apply to this organism.
Class: Metabolism > Metabolism of other amino acids

Reactions:
L-Asparagine => L-Aspartate. L-Asparagine + H2O <=> L-Aspartate + Ammonia (R00485, EC 3.5.1.1). Catalysed by L-asparaginase: FJ695_12730.
3-Cyano-L-alanine => gamma-Glutamyl-beta-cyanoalanine. 3-Cyano-L-alanine + L-Glutamate <=> gamma-Glutamyl-beta-cyanoalanine + H2O (R03970, EC 2.3.2.2). Catalysed by gamma-glutamyltranspeptidase / glutathione hydrolase: FJ695_02895, ggt (FJ695_04835), ggt (FJ695_05395), FJ695_10905, FJ695_27315.
3-Aminopropiononitrile => gamma-Glutamyl-beta-aminopropiononitrile. 3-Aminopropiononitrile + L-Glutamate <=> gamma-Glutamyl-beta-aminopropiononitrile + H2O (R03971, EC 2.3.2.2). Catalysed by gamma-glutamyltranspeptidase / glutathione hydrolase: FJ695_02895, ggt, FJ695_10905, FJ695_27315.
Dhurrin => (S)-4-Hydroxymandelonitrile. Dhurrin + H2O <=> (S)-4-Hydroxymandelonitrile + beta-D-Glucose (R10035, EC 3.2.1.21). Catalysed by beta-glucosidase: FJ695_13855.
Glycine <=> L-Serine. 5,10-Methylenetetrahydrofolate + Glycine + H2O <=> Tetrahydrofolate + L-Serine (R00945, EC 2.1.2.1). Catalysed by glycine hydroxymethyltransferase: FJ695_10455, FJ695_19370, FJ695_21365.
Prunasin => Mandelonitrile. Prunasin + H2O <=> Mandelonitrile + D-Glucose (R02558, EC 3.2.1.21). Catalysed by beta-glucosidase: FJ695_13855.
Amygdalin => Prunasin. Prunasin + D-Glucose <=> Amygdalin + H2O (R02985, EC 3.2.1.21). Catalysed by beta-glucosidase: FJ695_13855.
Lotaustralin => (2R)-2-Hydroxy-2-methylbutanenitrile. Lotaustralin + H2O <=> (2R)-2-Hydroxy-2-methylbutanenitrile + beta-D-Glucose (R10039, EC 3.2.1.21). Catalysed by beta-glucosidase: FJ695_13855.
Linamarin => Acetone cyanohydrin. Linamarin + H2O <=> Acetone cyanohydrin + beta-D-Glucose (R10040, EC 3.2.1.21). Catalysed by beta-glucosidase: FJ695_13855.
